B_thetaiotaomicron_VPI5482 (cumbof/muODE): L-proline biosynthesis I
Organism: an organism or community that the file does not name
3 reactions and 2 genes.

1. ATP:L-glutamate 5-phosphotransferase (rxn00179_c0), EC 2.7.2.11
   ATP + L-Glutamate <=> ADP + L-Glutamyl 5-phosphate  (cytosol)
   Genes: NC_004663_1_3812

2. L-glutamate-5-semialdehyde:NADP+ 5-oxidoreductase (phosphorylating) (rxn02373_c0), EC 1.2.1.41
   H+ + NADPH + L-Glutamyl 5-phosphate => Phosphate + NADP + L-Glutamate5-semialdehyde  (cytosol)
   Genes: NC_004663_1_3811

3. (S)-4-Amino-5-oxopentanoate:NADP+ 5-oxidoreductase (rxn02990_c0), EC 1.2.1.41
   NADPH + L-Glutamyl 1-phosphate => Phosphate + NADP + L-Glutamate1-semialdehyde  (cytosol)
   Genes: NC_004663_1_3811